adenine and adenosine salvage III in Nostoc punctiforme
Subsystem of Nostoc-punctiforme (paromita98/RECONSTRUCTION-OF-GENOME-SCALE-METABOLIC-MODEL), a genome-scale metabolic model of Nostoc punctiforme. It holds 20 reactions and 1 gene.

1. Adenosine aminohydrolase (rxn01137_c0), EC 3.5.4.4
   H2O + H+ + Adenosine -> NH3 + Inosine  (cytosol)
   Genes: NC_010628_1_89996_89238

2. inosine:phosphate alpha-D-ribosyltransferase (rxn01358_c0), EC 2.4.2.1
   Phosphate + Inosine <-> Ribose 1-phosphate + HYXN  (cytosol)
   Genes: NC_010628_1_89996_89238

3. IMP:diphosphate phospho-D-ribosyltransferase (rxn00836_c0), EC 2.4.2.8
   PRPP + HYXN -> PPi + H+ + IMP  (cytosol)

4. Deoxyinosine:orthophosphate ribosyltransferase (rxn01985_c0), EC 2.4.2.1
   Phosphate + Deoxyinosine <-> HYXN + deoxyribose-1-phosphate  (cytosol)
   Genes: NC_010628_1_89996_89238

5. Deoxyguanosine:orthophosphate ribosyltransferase (rxn01446_c0), EC 2.4.2.1
   Phosphate + Deoxyguanosine <-> Guanine + deoxyribose-1-phosphate  (cytosol)
   Genes: NC_010628_1_89996_89238

6. GMP:diphosphate 5-phospho-alpha-D-ribosyltransferase (rxn00915_c0), EC 2.4.2.7
   PRPP + Guanine -> PPi + H+ + GMP  (cytosol)

7. guanosine:phosphate alpha-D-ribosyltransferase (rxn01548_c0), EC 2.4.2.1
   Phosphate + Guanosine <-> Ribose 1-phosphate + Guanine  (cytosol)
   Genes: NC_010628_1_89996_89238

8. Adenosine:phosphate alpha-D-ribosyltransferase (rxn01138_c0), EC 2.4.2.1
   Phosphate + Adenosine <-> Adenine + Ribose 1-phosphate  (cytosol)
   Genes: NC_010628_1_89996_89238

9. AMP:diphosphate phospho-D-ribosyltransferase (rxn00139_c0), EC 2.4.2.7
   PRPP + Adenine -> PPi + H+ + AMP  (cytosol)

10. Deoxyadenosine:orthophosphate ribosyltransferase (rxn01859_c0), EC 2.4.2.1
   Phosphate + Deoxyadenosine <-> Adenine + deoxyribose-1-phosphate  (cytosol)
   Genes: NC_010628_1_89996_89238

11. deoxyuridine:orthophosphate 2-deoxy-D-ribosyltransferase (rxn01799_c0), EC 2.4.2.1
   Phosphate + Deoxyuridine <-> Uracil + deoxyribose-1-phosphate  (cytosol)
   Genes: NC_010628_1_89996_89238

12. purine-nucleoside:phosphate ribosyltransferase (rxn01684_c0), EC 2.4.2.1
   Phosphate + Nebularine <-> Ribose 1-phosphate + Purine  (cytosol)
   Genes: NC_010628_1_89996_89238

13. N-Ribosylnicotinamide:orthophosphate ribosyltransferase (rxn01646_c0), EC 2.4.2.1
   Phosphate + N-Ribosylnicotinamide -> H+ + Ribose 1-phosphate + Nicotinamide  (cytosol)
   Genes: NC_010628_1_89996_89238

14. Nicotinate D-ribonucleoside:orthophosphate ribosyltransferase (rxn01647_c0), EC 2.4.2.1
   Phosphate + Nicotinate D-ribonucleoside -> H+ + Ribose 1-phosphate + Niacin  (cytosol)
   Genes: NC_010628_1_89996_89238

15. Xanthosine:orthophosphate ribosyltransferase (rxn01649_c0), EC 2.4.2.1
   Phosphate + Xanthosine -> Ribose 1-phosphate + XAN  (cytosol)
   Genes: NC_010628_1_89996_89238

16. XMP:pyrophosphate phosphoribosyltransferase (rxn01544_c0), EC 2.4.2.8
   PRPP + XAN -> PPi + H+ + XMP  (cytosol)

17. Deoxyadenosine aminohydrolase (rxn01858_c0), EC 3.5.4.4
   H2O + H+ + Deoxyadenosine -> NH3 + Deoxyinosine  (cytosol)
   Genes: NC_010628_1_89996_89238

18. 6-thioinosine 5'-monophosphate:diphosphate phospho-D-ribosyltransferase (rxn11765_c0), EC 2.4.2.8
   PRPP + Mercaptopurine <-> PPi + 6-Thioinosine 5'-monophosphate  (cytosol)

19. 6-methylthiopurine 5'-monophosphate ribonucleotide:diphosphate phospho-D-ribosyltransferase (rxn11766_c0), EC 2.4.2.8
   PRPP + 6-Methylmercaptopurine -> PPi + 6-Methylthioinosine-5'-monophosphate  (cytosol)

20. 6-thioguanosine monophosphate:diphosphate phospho-D-ribosyltransferase (rxn11773_c0), EC 2.4.2.8
   PRPP + Thioguanine <-> PPi + 6-Thioguanosine monophosphate  (cytosol)